One subsystem of Path2Models BMID000000141961, a genome-scale metabolic model of Methanobacterium sp. (strain AL-21): 1 reaction and 2 genes.
The model assigns no subsystems; reactions are grouped by the KEGG pathway of their KEGG reaction, so a group may be only a fragment of its pathway. Arrows are two-way because the pipeline did not curate directions.

1. R05976_c, EC 2.4.99.18
   Dolichyl diphosphate + MNXM9288 ⇌ Protein asparagine + MNXM9308  (intracellular)
   Genes: Metbo_0534 or Metbo_0719
   KEGG R05976

Subsystem: Various types of N-glycan biosynthesis